De Novo Triacylglycerol Biosynthesis TG(i-20:0/10:0/17:0) (SMP0147488)

Organism: Mus musculus
Category: Metabolite Pathway / Metabolic

Description:
A triglyceride (TG, triacylglycerol, TAG, or triacylglyceride) is an ester derived from glycerol and three fatty acids. Triglycerides are the main constituents of body fat in humans and other animals, as well as vegetable fat. They are also present in the blood to enable the bidirectional transference of adipose fat and blood glucose from the liver, and are a major component of human skin oils. (Wikipedia) De novo biosynthesis of triglycerides is also known as the phosphatidic acid pathway, and it is mainly associated with the liver and adipose tissue. All membrane-localized enzymes are coloured dark green in the image. First, dihydroxyacetone phosphate (or glycerone phosphate) from glycolysis is used by the cytosolic enzyme glycerol-3-phosphate dehydrogenase [NAD(+)] to synthesize sn-glycerol 3-phosphate. Second, the mitochondrial outer membrane enzyme glycerol-3-phosphate acyltransferase esterifies an acyl-group to the sn-1 position of sn-glycerol 3-phosphate to form 1-acyl-sn-glycerol 3-phosphate (lysophosphatidic acid or LPA). The next three steps are localized to the endoplasmic reticulum membrane. The enzyme 1-acyl-sn-glycerol-3-phosphate acyltransferase converts LPA into phosphatidic acid (1,2-diacyl-sn-glycerol 3-phosphate) by esterifying an acyl-group to the sn-2 position of the glycerol backbone. Next, magnesium-dependent phosphatidate phosphatase catalyzes the conversion of phosphatidic acid into diacylglycerol. Last, the enzyme diacylglycerol O-acyltransferase synthesizes triacylglycerol from diacylglycerol and a fatty acyl-CoA.

Reactions among these elements:
1. Dihydroxyacetone phosphate + NADH => Glycerol 3-phosphate + NAD; catalyst: Glycerol-3-phosphate dehydrogenase [NAD(+)], cytoplasmic (Gpd1)
2. Isoeicosanoyl-CoA + Glycerol 3-phosphate => Coenzyme A + LysoPA(i-20:0/0:0); catalyst: Glycerol-3-phosphate acyltransferase (Gpam)
3. LysoPA(i-20:0/0:0) + Decanoyl-CoA => Coenzyme A + PA(i-20:0/10:0); catalyst: 1-Acyl-sn-glycerol-3-phosphate acyltransferase
4. PA(i-20:0/10:0) + Water => DG(i-20:0/10:0/0:0) + Phosphate; catalyst: Phosphatidate phosphatase
5. DG(i-20:0/10:0/0:0) + Heptadecanoyl-CoA => TG(i-20:0/10:0/17:0) + Coenzyme A; catalyst: Diacylglycerol O-acyltransferase

Proteins:
Glycerol-3-phosphate dehydrogenase [NAD(+)], cytoplasmic (Gpd1, P13707)

Metabolites:
Coenzyme A; Decanoyl-CoA; DG(i-20:0/10:0/0:0); Dihydroxyacetone phosphate; Glycerol 3-phosphate; Heptadecanoyl-CoA; Hydrogen Ion; Isoeicosanoyl-CoA; LysoPA(i-20:0/0:0); NAD; NADH; PA(i-20:0/10:0); Phosphate; TG(i-20:0/10:0/17:0); Water

References:
PMID 3027100, PMID 3755721, PMID 3015943, PMID 1721057, PMID 16682971, PMID 16141072, PMID 9299423, PMID 14656967, PMID 15367102, PMID 11792863, PMID 11138012, PMID 9789033